One subsystem of lane122s000600_bin.3.p (franciscozorrilla/soil_auxo), a genome-scale metabolic model of an organism or community that the file does not name: 4 reactions and 2 genes.
The model file names no subsystems; reactions are grouped by the subsystem or pathway that their identifiers have in BiGG, VMH, KEGG or MetaCyc, so a group may be only a fragment of its pathway.

reaction | equation | compartment | EC | gene rule | PMID
ATAH_1 | Allantoate + H2O ⇌ (-)-Ureidoglycolate + Urea | cytosol | - | - | -
Deoxyadenosine kinase | ATP + Deoxyadenosine → ADP + DAMP + H+ | cytosol | 2.7.1.145, 2.7.1.74, 2.7.1.76 | NODE_223_length_4193_cov_1_934888_5 | -
Deoxyguanosine kinase | ATP + Deoxyguanosine → ADP + DGMP + H+ | cytosol | 2.7.1.113, 2.7.1.145, 2.7.1.74 | NODE_394_length_2575_cov_2_038431_3 | -
Ribosylpyrimidine nucleosidase | Guanosine + H2O → Guanine + D-Ribose | cytosol | 3.2.2.1, 3.2.2.8 | - | -

Subsystem: Purine metabolism